Cardiolipin Biosynthesis CL(a-13:0/i-18:0/i-14:0/i-24:0)[rac] (SMP0460583)

Organism: Homo sapiens
Category: Metabolite Pathway / Metabolic

Reactions among these elements
1. Dihydroxyacetone phosphate + NADH => Glycerol 3-phosphate + NAD; enzyme: Glycerol-3-phosphate dehydrogenase [NAD(+)], cytoplasmic (GPD1)
2. Anteisotridecanoyl-CoA + Glycerol 3-phosphate => Coenzyme A + LysoPA(a-13:0/0:0); enzyme: Glycerol-3-phosphate acyltransferase (GPAM)
3. LysoPA(a-13:0/0:0) + Isooctadecanoyl-CoA => PA(a-13:0/i-18:0) + Coenzyme A; enzyme: 1-Acyl-sn-glycerol-3-phosphate acyltransferase epsilon (AGPAT5)
4. Cytidine triphosphate + PA(a-13:0/i-18:0) => Pyrophosphate + CDP-DG(a-13:0/i-18:0); enzyme: Phosphatidate cytidylyltransferase 2 (CDS2)
5. CDP-DG(a-13:0/i-18:0) + Glycerol 3-phosphate => PGP(a-13:0/i-18:0) + Cytidine monophosphate; enzyme: CDP-diacylglycerol--glycerol-3-phosphate 3-phosphatidyltransferase, mitochondrial (PGS1)

Proteins
Glycerol-3-phosphate dehydrogenase [NAD(+)], cytoplasmic (GPD1, P21695); 1-Acyl-sn-glycerol-3-phosphate acyltransferase epsilon (AGPAT5, Q9NUQ2); Phosphatidate cytidylyltransferase 2 (CDS2, O95674); CDP-diacylglycerol--glycerol-3-phosphate 3-phosphatidyltransferase, mitochondrial (PGS1, Q32NB8); Phosphatidylglycerophosphatase and protein-tyrosine phosphatase 1 (PTPMT1, Q8WUK0); Cardiolipin synthase (CRLS1, Q9UJA2); Glycerol-3-phosphate acyltransferase

Genes in the diagram
GPAM

Metabolites
Anteisotridecanoyl-CoA; CDP-DG(a-13:0/i-18:0); CDP-DG(i-14:0/i-24:0); Coenzyme A; Cytidine monophosphate; Cytidine triphosphate; Dihydroxyacetone phosphate; Glycerol 3-phosphate; Hydrogen Ion; Isooctadecanoyl-CoA; LysoPA(a-13:0/0:0); NAD; NADH; PA(a-13:0/i-18:0); PG(16:0/16:0); PGP(a-13:0/i-18:0); Phosphate; Pyrophosphate; Water

Description
Cardiolipin (CL) is an important component of the inner mitochondrial membrane where it constitutes about 20% of the total lipid composition. It is essential for the optimal function of numerous enzymes that are involved in mitochondrial energy metabolism (Wikipedia). Cardiolipin biosynthesis occurs mainly in the mitochondria, but there also exists an alternative synthesis route for CDP-diacylglycerol that takes place in the endoplasmic reticulum. This second route may supplement this pathway. All membrane-localized enzymes are coloured dark green in the image. First, dihydroxyacetone phosphate (or glycerone phosphate) from glycolysis is used by the cytosolic enzyme glycerol-3-phosphate dehydrogenase [NAD(+)] to synthesize sn-glycerol 3-phosphate. Second, the mitochondrial outer membrane enzyme glycerol-3-phosphate acyltransferase esterifies an acyl-group to the sn-1 position of sn-glycerol 3-phosphate to form 1-acyl-sn-glycerol 3-phosphate (lysophosphatidic acid or LPA). Third, the enzyme 1-acyl-sn-glycerol-3-phosphate acyltransferase converts LPA into phosphatidic acid (PA or 1,2-diacyl-sn-glycerol 3-phosphate) by esterifying an acyl-group to the sn-2 position of the glycerol backbone. PA is then transferred to the inner mitochondrial membrane to continue cardiolipin synthesis. Fourth, magnesium-dependent phosphatidate cytidylyltransferase catalyzes the conversion of PA into CDP-diacylglycerol. Fifth, CDP-diacylglycerol--glycerol-3-phosphate 3-phosphatidyltransferase synthesizes phosphatidylglycerophosphate (PGP). Sixth, phosphatidylglycerophosphatase and protein-tyrosine phosphatase dephosphorylates PGP to form phosphatidylglycerol (PG). Last, cardiolipin synthase catalyzes the synthesis of cardiolipin by transferring a phosphatidyl group from a second CDP-diacylglycerol to PG. It requires a divalent metal cation cofactor.

References
PMID 16678169, PMID 21173190, PMID 22409430, PMID 16460752, PMID 24549054, PMID 7772607, PMID 14702039, PMID 17974005